One subsystem of model_Formicicum_BIT2 (pg42876/Formicicum_project), a genome-scale metabolic model of an organism or community that the file does not name: 4 reactions and 2 genes.
The model file names no subsystems; reactions are grouped by the subsystem or pathway that their identifiers have in BiGG, VMH, KEGG or MetaCyc, so a group may be only a fragment of its pathway.

- ATP + Mesaconate;(E)-2-Methyl-2-butenedioic acid + CoA <=> ADP + Mesaconyl-CoA + Phosphate in the mitochondria. atp_m + coa_m + mescon_m ⇌ adp_m + pi_m + mescoa_m, encoded by EKF86143 and EKF86088.
- GTP + Mesaconate;(E)-2-Methyl-2-butenedioic acid + CoA <=> GDP + Mesaconyl-CoA + Phosphate in the mitochondria. coa_m + gtp_m + mescon_m ⇌ gdp_m + pi_m + mescoa_m, encoded by EKF86143 and EKF86088.
- GTP + CoA + Itaconate <=> Itaconyl CoA + GDP + Phosphate in the mitochondria. coa_m + gtp_m + itacon_m ⇌ gdp_m + itaccoa_m + pi_m (EC 6.2.1.4), encoded by EKF86143 and EKF86088.
- ATP + CoA + Itaconate <=> Itaconyl CoA + ADP + Phosphate in the mitochondria. atp_m + coa_m + itacon_m ⇌ adp_m + itaccoa_m + pi_m (EC 6.2.1.5), encoded by EKF86143 and EKF86088.

Genes: EKF86143, EKF86088

Subsystem: C5-Branched dibasic acid metabolism